Vitamin B6 metabolism in Treponema pallidum subsp. pallidum str. Nichols
Subsystem of 243276.9 (emmamglass/PATHGENN), a genome-scale metabolic model of Treponema pallidum subsp. pallidum str. Nichols. It holds 3 reactions and 1 gene.
The model file names no subsystems; reactions are grouped by the subsystem or pathway that their identifiers have in BiGG, VMH, KEGG or MetaCyc, so a group may be only a fragment of its pathway.
Gene identifiers with a prefix, such as tpa:TP_0115, appear to be sequence matches in KEGG and can belong to other species.

- Pyridoxal + ATP <-> Pyridoxal phosphate + ADP + H+ in the cytosol. Rxnbwi-11.D (EC 2.7.1.35), encoded by tpa:TP_0115.
- Pyridoxol + ATP <-> Pyridoxine phosphate + ADP + H+ in the cytosol. 2.7.1.35 (Plastidal) (EC 2.7.1.-), encoded by tpa:TP_0115.
- PM + ATP <-> Pyridoxamine phosphate + ADP + H+ in the cytosol. 2.7.1.35 (Plastidal), encoded by tpa:TP_0115.